Purine metabolism - Planococcus sp. PAMC 21323
KEGG pathway pln00230
Organism: Planococcus sp. PAMC 21323 (Prokaryotes > Bacteria > Bacilli > Planococcus)
Projected from a reference pathway through KEGG orthologs, so not all of it need apply to this organism.
Class: Metabolism > Nucleotide metabolism

De novo purine biosynthesis, PRPP + glutamine => IMP (module M00048, complete in this genome):
1) 5-Phospho-alpha-D-ribose 1-diphosphate + L-Glutamine => 5-Phosphoribosylamine. 5-Phosphoribosylamine + Diphosphate + L-Glutamate <=> L-Glutamine + 5-Phospho-alpha-D-ribose 1-diphosphate + H2O (R01072, EC 2.4.2.14). Catalysed by amidophosphoribosyltransferase: Plano_0737.
2) 5-Phosphoribosylamine => 5'-Phosphoribosylglycinamide. ATP + 5-Phosphoribosylamine + Glycine <=> ADP + Orthophosphate + 5'-Phosphoribosylglycinamide (R04144, EC 6.3.4.13). Catalysed by phosphoribosylamine---glycine ligase: Plano_0741.
3) 5'-Phosphoribosylglycinamide => 5'-Phosphoribosyl-N-formylglycinamide. 10-Formyltetrahydrofolate + 5'-Phosphoribosylglycinamide <=> Tetrahydrofolate + 5'-Phosphoribosyl-N-formylglycinamide (R04325, EC 2.1.2.2). Catalysed by phosphoribosylglycinamide formyltransferase 1: Plano_0739.
4) 5'-Phosphoribosyl-N-formylglycinamide => 2-(Formamido)-N1-(5'-phosphoribosyl)acetamidine. ATP + 5'-Phosphoribosyl-N-formylglycinamide + L-Glutamine + H2O <=> ADP + Orthophosphate + 2-(Formamido)-N1-(5'-phosphoribosyl)acetamidine + L-Glutamate (R04463, EC 6.3.5.3). Catalysed by phosphoribosylformylglycinamidine synthase subunit PurS: Plano_0734; phosphoribosylformylglycinamidine synthase subunit PurQ / glutaminase: Plano_0735; phosphoribosylformylglycinamidine synthase subunit PurL: Plano_0736.
5) 2-(Formamido)-N1-(5'-phosphoribosyl)acetamidine => Aminoimidazole ribotide. ATP + 2-(Formamido)-N1-(5'-phosphoribosyl)acetamidine <=> ADP + Orthophosphate + Aminoimidazole ribotide (R04208, EC 6.3.3.1). Catalysed by phosphoribosylformylglycinamidine cyclo-ligase: Plano_0738.
6) Aminoimidazole ribotide => 5-Carboxyamino-1-(5-phospho-D-ribosyl)imidazole. ATP + Aminoimidazole ribotide + HCO3- <=> ADP + Orthophosphate + 5-Carboxyamino-1-(5-phospho-D-ribosyl)imidazole (R07404, EC 6.3.4.18). Catalysed by 5-(carboxyamino)imidazole ribonucleotide synthase: Plano_0731.
7) 5-Carboxyamino-1-(5-phospho-D-ribosyl)imidazole <=> 1-(5-Phospho-D-ribosyl)-5-amino-4-imidazolecarboxylate (R07405, EC 5.4.99.18). Catalysed by 5-(carboxyamino)imidazole ribonucleotide mutase: Plano_0730.
8) 1-(5-Phospho-D-ribosyl)-5-amino-4-imidazolecarboxylate <=> 1-(5'-Phosphoribosyl)-5-amino-4-(N-succinocarboxamide)-imidazole. ATP + 1-(5-Phospho-D-ribosyl)-5-amino-4-imidazolecarboxylate + L-Aspartate <=> ADP + Orthophosphate + 1-(5'-Phosphoribosyl)-5-amino-4-(N-succinocarboxamide)-imidazole (R04591, EC 6.3.2.6). Catalysed by phosphoribosylaminoimidazole-succinocarboxamide synthase: Plano_0733.
9) 1-(5'-Phosphoribosyl)-5-amino-4-(N-succinocarboxamide)-imidazole <=> 1-(5'-Phosphoribosyl)-5-amino-4-imidazolecarboxamide. 1-(5'-Phosphoribosyl)-5-amino-4-(N-succinocarboxamide)-imidazole <=> Fumarate + 1-(5'-Phosphoribosyl)-5-amino-4-imidazolecarboxamide (R04559, EC 4.3.2.2). Catalysed by adenylosuccinate lyase: Plano_0732.
10) 1-(5'-Phosphoribosyl)-5-amino-4-imidazolecarboxamide => 1-(5'-Phosphoribosyl)-5-formamido-4-imidazolecarboxamide. 10-Formyltetrahydrofolate + 1-(5'-Phosphoribosyl)-5-amino-4-imidazolecarboxamide <=> Tetrahydrofolate + 1-(5'-Phosphoribosyl)-5-formamido-4-imidazolecarboxamide (R04560, EC 2.1.2.3). Catalysed by phosphoribosylaminoimidazolecarboxamide formyltransferase / IMP cyclohydrolase: Plano_0740.
11) 1-(5'-Phosphoribosyl)-5-formamido-4-imidazolecarboxamide <=> IMP. IMP + H2O <=> 1-(5'-Phosphoribosyl)-5-formamido-4-imidazolecarboxamide (R01127, EC 3.5.4.10). Catalysed by phosphoribosylaminoimidazolecarboxamide formyltransferase / IMP cyclohydrolase: Plano_0740.

Guanine ribonucleotide biosynthesis, IMP => GDP,GTP (module M00050, complete in this genome):
1) IMP => Xanthosine 5'-phosphate. IMP + NAD+ + H2O <=> Xanthosine 5'-phosphate + NADH + H+ (R01130, EC 1.1.1.205). Catalysed by IMP dehydrogenase: Plano_3027.
2) Xanthosine 5'-phosphate => GMP. ATP + Xanthosine 5'-phosphate + Ammonia <=> AMP + Diphosphate + GMP (R01230, EC 6.3.5.2). Catalysed by GMP synthase (glutamine-hydrolysing): Plano_0726. Alternatively: ATP + Xanthosine 5'-phosphate + L-Glutamine + H2O <=> AMP + Diphosphate + GMP + L-Glutamate (R01231, EC 6.3.5.2). Catalysed by GMP synthase (glutamine-hydrolysing): Plano_0726.
3) GMP <=> GDP. ATP + GMP <=> ADP + GDP (R00332, EC 2.7.4.8). Catalysed by guanylate kinase: Plano_1942.
4) GDP <=> GTP. ATP + GDP <=> ADP + GTP (R00330, EC 2.7.4.6). Catalysed by nucleoside-diphosphate kinase: Plano_1785.

Adenine ribonucleotide biosynthesis, IMP => ADP,ATP (module M00049, complete in this genome):
1) IMP => N6-(1,2-Dicarboxyethyl)-AMP. GTP + IMP + L-Aspartate <=> GDP + Orthophosphate + N6-(1,2-Dicarboxyethyl)-AMP (R01135, EC 6.3.4.4). Catalysed by adenylosuccinate synthase: Plano_2997.
2) N6-(1,2-Dicarboxyethyl)-AMP => AMP. N6-(1,2-Dicarboxyethyl)-AMP <=> Fumarate + AMP (R01083, EC 4.3.2.2). Catalysed by adenylosuccinate lyase: Plano_0732.
3) AMP <=> ADP. ATP + AMP <=> 2 ADP (R00127, EC 2.7.4.3). Catalysed by adenylate kinase: Plano_0061.
4) ADP <=> ATP. ATP + NDP <=> ADP + Nucleoside triphosphate (R00331, EC 2.7.4.6). Catalysed by nucleoside-diphosphate kinase: Plano_1785.

Deoxyribonucleotide biosynthesis, ADP/GDP/CDP/UDP => dATP/dGTP/dCTP/dUTP (module M00053, complete in this genome):
1) ADP => dADP. dADP + Thioredoxin disulfide + H2O <=> Thioredoxin + ADP (R02017, EC 1.17.4.1). Catalysed by ribonucleoside-diphosphate reductase alpha chain: Plano_2882, Plano_2884, Plano_1342; ribonucleoside-diphosphate reductase beta chain: Plano_2881.
2) dADP <=> dATP. ATP + dADP <=> ADP + dATP (R01137, EC 2.7.4.6). Catalysed by nucleoside-diphosphate kinase: Plano_1785.
3) New starting compound: GDP => dGDP. dGDP + Thioredoxin disulfide + H2O <=> GDP + Thioredoxin (R02019, EC 1.17.4.1). Catalysed by ribonucleoside-diphosphate reductase alpha chain: Plano_2882, Plano_2884, Plano_1342; ribonucleoside-diphosphate reductase beta chain: Plano_2881.
4) dGDP <=> dGTP. ATP + dGDP <=> ADP + dGTP (R01857, EC 2.7.4.6). Catalysed by nucleoside-diphosphate kinase: Plano_1785.
5) New starting compound: CDP => dCDP. dCDP + Thioredoxin disulfide + H2O <=> Thioredoxin + CDP (R02024, EC 1.17.4.1). Catalysed by ribonucleoside-diphosphate reductase alpha chain: Plano_2882, Plano_2884, Plano_1342; ribonucleoside-diphosphate reductase beta chain: Plano_2881.
6) dCDP => dCTP. ATP + dCDP <=> ADP + dCTP (R02326, EC 2.7.4.6). Catalysed by nucleoside-diphosphate kinase: Plano_1785.
7) New starting compound: UDP => dUDP. dUDP + Thioredoxin disulfide + H2O <=> Thioredoxin + UDP (R02018, EC 1.17.4.1). Catalysed by ribonucleoside-diphosphate reductase alpha chain: Plano_2882, Plano_2884, Plano_1342; ribonucleoside-diphosphate reductase beta chain: Plano_2881.
8) dUDP => dUTP. ATP + dUDP <=> ADP + dUTP (R02331, EC 2.7.4.6). Catalysed by nucleoside-diphosphate kinase: Plano_1785.

Adenine ribonucleotide degradation, AMP => Urate (module M00958, partly present):
1) AMP => IMP. Reaction R00181. No gene is listed for this step.
2) IMP => Inosine. IMP + H2O <=> Inosine + Orthophosphate (R01126, EC 3.1.3.5). Catalysed by 5'-nucleotidase: Plano_0946.
3) From the substrate of step 1: AMP => Adenosine. AMP + H2O <=> Adenosine + Orthophosphate (R00183, EC 3.1.3.5). Catalysed by 5'-nucleotidase: Plano_0946.
4) Adenosine => Inosine. Adenosine + H2O <=> Inosine + Ammonia (R01560, EC 3.5.4.4). Catalysed by purine-nucleoside/S-methyl-5'-thioadenosine phosphorylase / adenosine deaminase: Plano_1553.
5) Inosine <=> Hypoxanthine. Inosine + Orthophosphate <=> Hypoxanthine + alpha-D-Ribose 1-phosphate (R01863, EC 2.4.2.1). Catalysed by purine-nucleoside phosphorylase: Plano_1621, Plano_1688; purine-nucleoside/S-methyl-5'-thioadenosine phosphorylase / adenosine deaminase: Plano_1553.
6) Hypoxanthine => Xanthine. Reaction R01768 or R01769. No gene is listed for this step.
7) Xanthine => Urate. Reaction R02103 or R02107. No gene is listed for this step.

Guanine ribonucleotide degradation, GMP => Urate (module M00959, partly present):
1) GMP => Guanosine. GMP + H2O <=> Guanosine + Orthophosphate (R01227, EC 3.1.3.5). Catalysed by 5'-nucleotidase: Plano_0946.
2) Guanosine <=> Guanine. Guanosine + Orthophosphate <=> Guanine + alpha-D-Ribose 1-phosphate (R02147, EC 2.4.2.1). Catalysed by purine-nucleoside phosphorylase: Plano_1621, Plano_1688; purine-nucleoside/S-methyl-5'-thioadenosine phosphorylase / adenosine deaminase: Plano_1553.
3) Guanine => Xanthine. Guanine + H2O <=> Xanthine + Ammonia (R01676, EC 3.5.4.3). Catalysed by guanine deaminase: Plano_1689.
4) Xanthine => Urate. Reaction R02103 or R02107. No gene is listed for this step.

Further reactions:
D-Ribose 5-phosphate => 5-Phospho-alpha-D-ribose 1-diphosphate. ATP + D-Ribose 5-phosphate <=> AMP + 5-Phospho-alpha-D-ribose 1-diphosphate (R01049, EC 2.7.6.1). Catalysed by ribose-phosphate pyrophosphokinase: Plano_2840, Plano_3064.
1-(5'-Phosphoribosyl)-5-amino-4-imidazolecarboxamide <=> 5-Amino-4-imidazolecarboxyamide. 1-(5'-Phosphoribosyl)-5-amino-4-imidazolecarboxamide + Diphosphate <=> 5-Amino-4-imidazolecarboxyamide + 5-Phospho-alpha-D-ribose 1-diphosphate (R04378, EC 2.4.2.7). Catalysed by adenine phosphoribosyltransferase: Plano_1223.
Adenine => Hypoxanthine. Adenine + H2O <=> Hypoxanthine + Ammonia (R01244, EC 3.5.4.2). Catalysed by adenine deaminase: Plano_0691, Plano_0743.
Hypoxanthine => IMP. IMP + Diphosphate <=> Hypoxanthine + 5-Phospho-alpha-D-ribose 1-diphosphate (R01132, EC 2.4.2.8). Catalysed by hypoxanthine phosphoribosyltransferase: Plano_3078.
Adenine <=> Deoxyadenosine. Deoxyadenosine + Orthophosphate <=> Adenine + 2-Deoxy-D-ribose 1-phosphate (R02557, EC 2.4.2.1). Catalysed by purine-nucleoside phosphorylase: Plano_1621, Plano_1688.
Deoxyadenosine => dAMP. ATP + Deoxyadenosine <=> ADP + dAMP (R02089, EC 2.7.1.76). Catalysed by deoxyadenosine/deoxycytidine kinase: Plano_3037.
dAMP <=> dADP. ATP + dAMP <=> ADP + dADP (R01547, EC 2.7.4.3). Catalysed by adenylate kinase: Plano_0061.
dAMP <=> Deoxyadenosine. dAMP + H2O <=> Deoxyadenosine + Orthophosphate (R02088, EC 3.1.3.5). Catalysed by 5'-nucleotidase: Plano_0946.
Deoxyinosine <=> Hypoxanthine. Deoxyinosine + Orthophosphate <=> Hypoxanthine + 2-Deoxy-D-ribose 1-phosphate (R02748, EC 2.4.2.1). Catalysed by purine-nucleoside phosphorylase: Plano_1621, Plano_1688.
AMP <=> Adenine. AMP + Diphosphate <=> Adenine + 5-Phospho-alpha-D-ribose 1-diphosphate (R00190, EC 2.4.2.7). Catalysed by adenine phosphoribosyltransferase: Plano_1223.
Adenosine <=> Adenine. Adenosine + Orthophosphate <=> Adenine + alpha-D-Ribose 1-phosphate (R01561, EC 2.4.2.1). Catalysed by purine-nucleoside phosphorylase: Plano_1621, Plano_1688; purine-nucleoside/S-methyl-5'-thioadenosine phosphorylase / adenosine deaminase: Plano_1553.
Xanthine => Xanthosine 5'-phosphate. Xanthosine 5'-phosphate + Diphosphate <=> Xanthine + 5-Phospho-alpha-D-ribose 1-diphosphate (R02142, EC 2.4.2.22, 2.4.2.8). Catalysed by hypoxanthine phosphoribosyltransferase: Plano_3078; xanthine phosphoribosyltransferase: Plano_0237.
Xanthosine 5'-phosphate => Xanthosine. Xanthosine 5'-phosphate + H2O <=> Xanthosine + Orthophosphate (R02719, EC 3.1.3.5). Catalysed by 5'-nucleotidase: Plano_0946.
Xanthosine <=> Xanthine. Xanthosine + Orthophosphate <=> Xanthine + alpha-D-Ribose 1-phosphate (R02297, EC 2.4.2.1). Catalysed by purine-nucleoside phosphorylase: Plano_1621, Plano_1688.
Allantoate => (S)-Ureidoglycine. Allantoate + H2O <=> (S)-Ureidoglycine + Ammonia + CO2 (R02423, EC 3.5.3.9). Catalysed by allantoate deiminase: Plano_2167, Plano_0579.
Urea => HCO3- + Ammonia. Urea + 2 H2O <=> HCO3- + 2 Ammonia (R13420, EC 3.5.1.5). Catalysed by urease subunit alpha: Plano_2915; urease subunit beta: Plano_2916; urease subunit gamma: Plano_2917.
GMP => IMP. IMP + Ammonia + NADP+ <=> GMP + NADPH + H+ (R01134, EC 1.7.1.7). Catalysed by GMP reductase: Plano_1537.
Guanine => GMP. GMP + Diphosphate <=> Guanine + 5-Phospho-alpha-D-ribose 1-diphosphate (R01229, EC 2.4.2.22, 2.4.2.8). Catalysed by hypoxanthine phosphoribosyltransferase: Plano_3078; xanthine phosphoribosyltransferase: Plano_0237.
dGTP => dGMP. dGTP + H2O <=> dGMP + Diphosphate (R01855, EC 3.6.1.-). Catalysed by XTP/dITP diphosphohydrolase: Plano_1166.
dGMP <=> Deoxyguanosine. dGMP + H2O <=> Deoxyguanosine + Orthophosphate (R01968, EC 3.1.3.5). Catalysed by 5'-nucleotidase: Plano_0946.
Deoxyguanosine <=> dGMP. ATP + Deoxyguanosine <=> ADP + dGMP (R01967, EC 2.7.1.113). Catalysed by deoxyguanosine kinase: Plano_3036.
dGMP <=> dGDP. ATP + dGMP <=> ADP + dGDP (R02090, EC 2.7.4.8). Catalysed by guanylate kinase: Plano_1942.
N6-Succino-2-amino-2'-deoxyadenylate => dZMP. N6-Succino-2-amino-2'-deoxyadenylate <=> dZMP + Fumarate (R12851, EC 4.3.2.2). Catalysed by adenylosuccinate lyase: Plano_0732.
dZMP => dZDP. dZMP + ATP <=> dZDP + ADP (R12852, EC 2.7.4.8). Catalysed by guanylate kinase: Plano_1942.
dZDP => dZTP. dZDP + ATP <=> dZTP + ADP (R12853, EC 2.7.4.6). Catalysed by nucleoside-diphosphate kinase: Plano_1785.
Deoxyguanosine <=> Guanine. Deoxyguanosine + Orthophosphate <=> Guanine + 2-Deoxy-D-ribose 1-phosphate (R01969, EC 2.4.2.1). Catalysed by purine-nucleoside phosphorylase: Plano_1621, Plano_1688.
GTP => Guanosine 3'-diphosphate 5'-triphosphate. ATP + GTP <=> AMP + Guanosine 3'-diphosphate 5'-triphosphate (R00429, EC 2.7.6.5). Catalysed by GTP diphosphokinase / guanosine-3',5'-bis(diphosphate) 3'-diphosphatase: Plano_1225; GTP pyrophosphokinase: Plano_2091.
Guanosine 3'-diphosphate 5'-triphosphate <=> Guanosine 3',5'-bis(diphosphate). Guanosine 3'-diphosphate 5'-triphosphate + H2O <=> Guanosine 3',5'-bis(diphosphate) + Orthophosphate (R03409, EC 3.6.1.11, 3.6.1.40). Catalysed by exopolyphosphatase / guanosine-5'-triphosphate,3'-diphosphate pyrophosphatase: Plano_3042.
Guanosine 3',5'-bis(diphosphate) <=> GDP. Guanosine 3',5'-bis(diphosphate) + H2O <=> GDP + Diphosphate (R00336, EC 3.1.7.2). Catalysed by GTP diphosphokinase / guanosine-3',5'-bis(diphosphate) 3'-diphosphatase: Plano_1225.
ITP => IDP. ITP + H2O <=> IDP + Orthophosphate (R00719, EC 3.6.1.73). Catalysed by inosine/xanthosine triphosphatase: Plano_1052.
IDP <=> ITP. ATP + IDP <=> ADP + ITP (R00722, EC 2.7.4.6). Catalysed by nucleoside-diphosphate kinase: Plano_1785.
ITP => IMP. ITP + H2O <=> IMP + Diphosphate (R00720, EC 3.6.1.66). Catalysed by XTP/dITP diphosphohydrolase: Plano_1166.
ADP-ribose => D-Ribose 5-phosphate. ADP-ribose + H2O <=> AMP + D-Ribose 5-phosphate (R01054, EC 3.6.1.13, 3.6.1.-). Catalysed by ADP-ribose diphosphatase: Plano_1827.
alpha-D-Ribose 1-phosphate <=> D-Ribose 5-phosphate (R01057, EC 5.4.2.2, 5.4.2.7). Catalysed by phosphoglucomutase: Plano_0829; phosphopentomutase: Plano_1824.
XTP => Xanthosine 5'-phosphate. XTP + H2O <=> Xanthosine 5'-phosphate + Diphosphate (R02720, EC 3.6.1.66). Catalysed by XTP/dITP diphosphohydrolase: Plano_1166.
dIDP <=> dITP. ATP + dIDP <=> ADP + dITP (R03530, EC 2.7.4.6). Catalysed by nucleoside-diphosphate kinase: Plano_1785.
dITP => 2'-Deoxyinosine 5'-phosphate. dITP + H2O <=> 2'-Deoxyinosine 5'-phosphate + Diphosphate (R03531, EC 3.6.1.66). Catalysed by XTP/dITP diphosphohydrolase: Plano_1166.
2',3'-Cyclic AMP => 3'-AMP. 2',3'-Cyclic AMP + H2O <=> 3'-AMP (R03537, EC 3.1.4.16). Catalysed by 2',3'-cyclic-nucleotide 2'-phosphodiesterase: Plano_1856.
2',3'-Cyclic GMP => Guanosine 3'-phosphate. 2',3'-Cyclic GMP + H2O <=> Guanosine 3'-phosphate (R05135, EC 3.1.4.16). Catalysed by 2',3'-cyclic-nucleotide 2'-phosphodiesterase: Plano_1856.

Modules complete in this genome:
De novo purine biosynthesis, PRPP + glutamine => IMP (M00048)
Adenine ribonucleotide biosynthesis, IMP => ADP,ATP (M00049)
Guanine ribonucleotide biosynthesis, IMP => GDP,GTP (M00050)
Deoxyribonucleotide biosynthesis, ADP/GDP/CDP/UDP => dATP/dGTP/dCTP/dUTP (M00053)
PRPP biosynthesis, ribose-5P => PRPP (M00005)
